Biosynthesis of cofactors - Taylorella equigenitalis 14/56
KEGG pathway teg01240
Organism: Taylorella equigenitalis 14/56 (Prokaryotes > Bacteria > Betaproteobacteria > Taylorella)
The steps and any description are KEGG's general ones. This genome's genes are matched to them by orthology.
Class: Pathway map

Heme biosynthesis, plants and bacteria, glutamate => heme (module M00121, complete in this genome)
(1) L-Glutamate => L-Glutamyl-tRNA(Glu). tRNA(Glu) + L-Glutamate + ATP <=> L-Glutamyl-tRNA(Glu) + Diphosphate + AMP (R05578, EC 6.1.1.17). Catalysed by glutamyl-tRNA synthetase: gltX (KUK_0282).
(2) L-Glutamyl-tRNA(Glu) => (S)-4-Amino-5-oxopentanoate. L-Glutamyl-tRNA(Glu) + NADPH + H+ <=> (S)-4-Amino-5-oxopentanoate + tRNA(Glu) + NADP+ (R04109, EC 1.2.1.70). Catalysed by glutamyl-tRNA reductase: KUK_1240.
(3) (S)-4-Amino-5-oxopentanoate => 5-Aminolevulinate. 5-Aminolevulinate <=> (S)-4-Amino-5-oxopentanoate (R02272, EC 5.4.3.8). Catalysed by glutamate-1-semialdehyde 2,1-aminomutase: hemL (KUK_0263).
(4) 5-Aminolevulinate => Porphobilinogen. 2 5-Aminolevulinate <=> Porphobilinogen + 2 H2O (R00036, EC 4.2.1.24). Catalysed by porphobilinogen synthase: KUK_0807.
(5) Porphobilinogen => Hydroxymethylbilane. 4 Porphobilinogen + H2O <=> Hydroxymethylbilane + 4 Ammonia (R00084, EC 2.5.1.61). Catalysed by hydroxymethylbilane synthase: hemC (KUK_1261).
(6) Hydroxymethylbilane => Uroporphyrinogen III. Hydroxymethylbilane <=> Uroporphyrinogen III + H2O (R03165, EC 4.2.1.75). Catalysed by uroporphyrinogen-III synthase: hemD (KUK_1260).
(7) Uroporphyrinogen III => Coproporphyrinogen III. Uroporphyrinogen III <=> Coproporphyrinogen III + 4 CO2 (R03197, EC 4.1.1.37). Catalysed by uroporphyrinogen decarboxylase: UroD (KUK_1444).
(8) Coproporphyrinogen III => Protoporphyrinogen IX. Coproporphyrinogen III + 2 S-Adenosyl-L-methionine <=> Protoporphyrinogen IX + 2 CO2 + 2 L-Methionine + 2 5'-Deoxyadenosine (R06895, EC 1.3.98.3). Catalysed by oxygen-independent coproporphyrinogen III oxidase: KUK_0885.
(9) Protoporphyrinogen IX => Protoporphyrin. Protoporphyrinogen IX + 3 Acceptor <=> Protoporphyrin + 3 Reduced acceptor (R12605, EC 1.3.99.-). Catalysed by protoporphyrinogen IX oxidase: KUK_0452.
(10) Protoporphyrin => Heme. Protoporphyrin + Fe2+ <=> Heme + 2 H+ (R00310, EC 4.98.1.1). Catalysed by protoporphyrin/coproporphyrin ferrochelatase: hemH (KUK_0156).

Pimeloyl-ACP biosynthesis, BioC-BioH pathway, malonyl-ACP => pimeloyl-ACP (module M00572, complete in this genome)
(1) Malonyl-[acyl-carrier protein] => Malonyl-[acp] methyl ester. S-Adenosyl-L-methionine + Malonyl-[acyl-carrier protein] <=> S-Adenosyl-L-homocysteine + Malonyl-[acp] methyl ester (R09543, EC 2.1.1.197). Catalysed by malonyl-CoA O-methyltransferase: KUK_0984, KUK_1091.
(2) Malonyl-[acp] methyl ester => 3-Ketoglutaryl-[acp] methyl ester. Malonyl-[acp] methyl ester + Malonyl-[acyl-carrier protein] <=> 3-Ketoglutaryl-[acp] methyl ester + CO2 + Acyl-carrier protein (R10115, EC 2.3.1.179). Catalysed by 3-oxoacyl-[acyl-carrier-protein] synthase II: fabF (KUK_0053).
(3) 3-Ketoglutaryl-[acp] methyl ester => 3-Hydroxyglutaryl-[acp] methyl ester. 3-Ketoglutaryl-[acp] methyl ester + NADPH + H+ <=> 3-Hydroxyglutaryl-[acp] methyl ester + NADP+ (R10116, EC 1.1.1.100). Catalysed by 3-oxoacyl-[acyl-carrier protein] reductase: fabG (KUK_0055).
(4) 3-Hydroxyglutaryl-[acp] methyl ester => Enoylglutaryl-[acp] methyl ester. 3-Hydroxyglutaryl-[acp] methyl ester <=> Enoylglutaryl-[acp] methyl ester + H2O (R10117, EC 4.2.1.59). Catalysed by 3-hydroxyacyl-[acyl-carrier-protein] dehydratase: fabZ (KUK_0643).
(5) Enoylglutaryl-[acp] methyl ester => Glutaryl-[acp] methyl ester. Enoylglutaryl-[acp] methyl ester + NADPH + H+ <=> Glutaryl-[acp] methyl ester + NADP+ (R10118, EC 1.3.1.10). Catalysed by enoyl-[acyl-carrier protein] reductase I: envM (KUK_0961).
(6) Glutaryl-[acp] methyl ester => 3-Ketopimeloyl-[acp] methyl ester. Glutaryl-[acp] methyl ester + Malonyl-[acyl-carrier protein] <=> 3-Ketopimeloyl-[acp] methyl ester + CO2 + Acyl-carrier protein (R10119, EC 2.3.1.179). Catalysed by 3-oxoacyl-[acyl-carrier-protein] synthase II: fabF.
(7) 3-Ketopimeloyl-[acp] methyl ester => 3-Hydroxypimeloyl-[acp] methyl ester. 3-Ketopimeloyl-[acp] methyl ester + NADPH + H+ <=> 3-Hydroxypimeloyl-[acp] methyl ester + NADP+ (R10120, EC 1.1.1.100). Catalysed by 3-oxoacyl-[acyl-carrier protein] reductase: fabG.
(8) 3-Hydroxypimeloyl-[acp] methyl ester => Enoylpimeloyl-[acp] methyl ester. 3-Hydroxypimeloyl-[acp] methyl ester <=> Enoylpimeloyl-[acp] methyl ester + H2O (R10121, EC 4.2.1.59). Catalysed by 3-hydroxyacyl-[acyl-carrier-protein] dehydratase: fabZ.
(9) Enoylpimeloyl-[acp] methyl ester => Pimeloyl-[acyl-carrier protein] methyl ester. Enoylpimeloyl-[acp] methyl ester + NADPH + H+ <=> Pimeloyl-[acyl-carrier protein] methyl ester + NADP+ (R10122, EC 1.3.1.10). Catalysed by enoyl-[acyl-carrier protein] reductase I: envM.
(10) Pimeloyl-[acyl-carrier protein] methyl ester => Pimeloyl-[acyl-carrier protein]. Pimeloyl-[acyl-carrier protein] methyl ester + H2O <=> Pimeloyl-[acyl-carrier protein] + Methanol (R09725, EC 3.1.1.85). Catalysed by pimeloyl-[acyl-carrier protein] methyl ester esterase: KUK_0985.

Tetrahydrofolate biosynthesis, GTP => THF (module M00126, complete in this genome)
(1) GTP => Formamidopyrimidine nucleoside triphosphate. GTP + H2O <=> Formamidopyrimidine nucleoside triphosphate (R00428, EC 3.5.4.16). Catalysed by GTP cyclohydrolase IA: KUK_0988; GTP cyclohydrolase IB: KUK_0230.
(2) Formamidopyrimidine nucleoside triphosphate => 2,5-Diaminopyrimidine nucleoside triphosphate. Formamidopyrimidine nucleoside triphosphate + H2O <=> 2,5-Diaminopyrimidine nucleoside triphosphate + Formate (R05046, EC 3.5.4.16). Catalysed by GTP cyclohydrolase IA: KUK_0988; GTP cyclohydrolase IB: KUK_0230.
(3) 2,5-Diaminopyrimidine nucleoside triphosphate <=> 2,5-Diamino-6-(5'-triphosphoryl-3',4'-trihydroxy-2'-oxopentyl)-amino-4-oxopyrimidine (R05048, EC 3.5.4.16). Catalysed by GTP cyclohydrolase IA: KUK_0988; GTP cyclohydrolase IB: KUK_0230.
(4) 2,5-Diamino-6-(5'-triphosphoryl-3',4'-trihydroxy-2'-oxopentyl)-amino-4-oxopyrimidine => 7,8-Dihydroneopterin 3'-triphosphate. 7,8-Dihydroneopterin 3'-triphosphate + H2O <=> 2,5-Diamino-6-(5'-triphosphoryl-3',4'-trihydroxy-2'-oxopentyl)-amino-4-oxopyrimidine (R04639, EC 3.5.4.16). Catalysed by GTP cyclohydrolase IA: KUK_0988; GTP cyclohydrolase IB: KUK_0230.
(5) 7,8-Dihydroneopterin 3'-triphosphate => Dihydroneopterin phosphate. Reaction R04638. No gene is listed for this step.
(6) Dihydroneopterin phosphate => 7,8-Dihydroneopterin. Reaction R04621. No gene is listed for this step.
  Alternative to steps 5-6: 7,8-Dihydroneopterin 3'-triphosphate => 7,8-Dihydroneopterin. 7,8-Dihydroneopterin 3'-triphosphate + 3 H2O <=> 7,8-Dihydroneopterin + 3 Orthophosphate (R04620, EC 3.1.3.1). Catalysed by alkaline phosphatase: KUK_0748.
(7) 7,8-Dihydroneopterin => 6-(Hydroxymethyl)-7,8-dihydropterin. 7,8-Dihydroneopterin <=> Glycolaldehyde + 6-(Hydroxymethyl)-7,8-dihydropterin (R03504, EC 4.1.2.25). Catalysed by 7,8-dihydroneopterin aldolase/epimerase/oxygenase: folB (KUK_0972).
(8) 6-(Hydroxymethyl)-7,8-dihydropterin => 6-Hydroxymethyl-7,8-dihydropterin diphosphate. ATP + 6-(Hydroxymethyl)-7,8-dihydropterin <=> AMP + 6-Hydroxymethyl-7,8-dihydropterin diphosphate (R03503, EC 2.7.6.3). Catalysed by 2-amino-4-hydroxy-6-hydroxymethyldihydropteridine diphosphokinase: FolK (KUK_1351).
(9) From the product of step 7: 6-(Hydroxymethyl)-7,8-dihydropterin => Dihydropteroate. 6-(Hydroxymethyl)-7,8-dihydropterin + 4-Aminobenzoate <=> Dihydropteroate + H2O (R03066, EC 2.5.1.15). Catalysed by dihydropteroate synthase: folP (KUK_1381).
(10) From the product of step 8: 6-Hydroxymethyl-7,8-dihydropterin diphosphate => Dihydropteroate. 6-Hydroxymethyl-7,8-dihydropterin diphosphate + 4-Aminobenzoate <=> Diphosphate + Dihydropteroate (R03067, EC 2.5.1.15). Catalysed by dihydropteroate synthase: folP.
(11) Dihydropteroate => Dihydrofolate. ATP + Dihydropteroate + L-Glutamate <=> ADP + Orthophosphate + Dihydrofolate (R02237, EC 6.3.2.12, 6.3.2.17). Catalysed by dihydrofolate synthase / folylpolyglutamate synthase: folC (KUK_0623).
(12) Dihydrofolate <=> Tetrahydrofolate. Tetrahydrofolate + NAD+ <=> Dihydrofolate + NADH + H+ (R00936, EC 1.5.1.3). Catalysed by dihydrofolate reductase: folA (KUK_0936). Alternatively: Tetrahydrofolate + NADP+ <=> Dihydrofolate + NADPH + H+ (R00939, EC 1.5.1.3). Catalysed by dihydrofolate reductase: folA.

Pyrimidine ribonucleotide biosynthesis, UMP => UDP/UTP,CDP/CTP (module M00052, complete in this genome)
(1) UMP <=> UDP. ATP + UMP <=> ADP + UDP (R00158, EC 2.7.4.22). Catalysed by uridylate kinase: pyrH (KUK_0634).
(2) UDP <=> UTP. ATP + UDP <=> ADP + UTP (R00156, EC 2.7.4.6). Catalysed by nucleoside-diphosphate kinase: ndk (KUK_1254).
(3) UTP => CTP. ATP + UTP + Ammonia <=> ADP + Orthophosphate + CTP (R00571, EC 6.3.4.2). Catalysed by CTP synthase: pyrG (KUK_1404). Alternatively: ATP + UTP + L-Glutamine + H2O <=> ADP + Orthophosphate + CTP + L-Glutamate (R00573, EC 6.3.4.2). Catalysed by CTP synthase: pyrG.
(4) CTP <=> CDP. ATP + CDP <=> ADP + CTP (R00570, EC 2.7.4.6). Catalysed by nucleoside-diphosphate kinase: ndk.

Coenzyme A biosynthesis, pantothenate => CoA (module M00120, complete in this genome)
(1) Pantothenate => D-4'-Phosphopantothenate. ATP + Pantothenate <=> ADP + D-4'-Phosphopantothenate (R03018, EC 2.7.1.33). Catalysed by type III pantothenate kinase: coaX (KUK_1065).
(2) D-4'-Phosphopantothenate => (R)-4'-Phosphopantothenoyl-L-cysteine. CTP + D-4'-Phosphopantothenate + L-Cysteine <=> CMP + Diphosphate + (R)-4'-Phosphopantothenoyl-L-cysteine (R04231, EC 6.3.2.5). Catalysed by phosphopantothenoylcysteine decarboxylase / phosphopantothenate---cysteine ligase: coaBC (KUK_0256).
(3) (R)-4'-Phosphopantothenoyl-L-cysteine => Pantetheine 4'-phosphate. (R)-4'-Phosphopantothenoyl-L-cysteine <=> Pantetheine 4'-phosphate + CO2 (R03269, EC 4.1.1.36). Catalysed by phosphopantothenoylcysteine decarboxylase / phosphopantothenate---cysteine ligase: coaBC.
(4) Pantetheine 4'-phosphate => Dephospho-CoA. ATP + Pantetheine 4'-phosphate <=> Diphosphate + Dephospho-CoA (R03035, EC 2.7.7.3). Catalysed by pantetheine-phosphate adenylyltransferase: coaD (KUK_1189).
(5) Dephospho-CoA => CoA. ATP + Dephospho-CoA <=> ADP + CoA (R00130, EC 2.7.1.24). Catalysed by dephospho-CoA kinase: CoaE (KUK_1459).

Biotin biosynthesis, pimeloyl-ACP/CoA => biotin (module M00123, complete in this genome)
(1) Pimeloyl-[acyl-carrier protein] => 8-Amino-7-oxononanoate. Pimeloyl-[acyl-carrier protein] + L-Alanine <=> 8-Amino-7-oxononanoate + Acyl-carrier protein + CO2 (R10124, EC 2.3.1.47). Catalysed by 8-amino-7-oxononanoate synthase: bioF (KUK_0986).
(2) New starting compound: Pimeloyl-CoA => 8-Amino-7-oxononanoate. Pimeloyl-CoA + L-Alanine <=> 8-Amino-7-oxononanoate + CoA + CO2 (R03210, EC 2.3.1.47). Catalysed by 8-amino-7-oxononanoate synthase: bioF.
(3) 8-Amino-7-oxononanoate => 7,8-Diaminononanoate. S-Adenosyl-L-methionine + 8-Amino-7-oxononanoate <=> S-Adenosyl-4-methylthio-2-oxobutanoate + 7,8-Diaminononanoate (R03231, EC 2.6.1.62). Catalysed by adenosylmethionine---8-amino-7-oxononanoate aminotransferase: KUK_0987.
(4) 7,8-Diaminononanoate => Dethiobiotin. ATP + 7,8-Diaminononanoate + CO2 <=> ADP + Orthophosphate + Dethiobiotin (R03182, EC 6.3.3.3). Catalysed by dethiobiotin synthetase: KUK_0983.
(5) Dethiobiotin => Biotin. Dethiobiotin + Sulfur donor + 2 S-Adenosyl-L-methionine + 2 e- + 2 H+ <=> Biotin + 2 L-Methionine + 2 5'-Deoxyadenosine (R01078, EC 2.8.1.6). Catalysed by biotin synthase: bioB (KUK_0965).

Adenine ribonucleotide biosynthesis, IMP => ADP,ATP (module M00049, complete in this genome)
(1) IMP => N6-(1,2-Dicarboxyethyl)-AMP. GTP + IMP + L-Aspartate <=> GDP + Orthophosphate + N6-(1,2-Dicarboxyethyl)-AMP (R01135, EC 6.3.4.4). Catalysed by adenylosuccinate synthase: purA (KUK_0379).
(2) N6-(1,2-Dicarboxyethyl)-AMP => AMP. N6-(1,2-Dicarboxyethyl)-AMP <=> Fumarate + AMP (R01083, EC 4.3.2.2). Catalysed by adenylosuccinate lyase: purB (KUK_0014).
(3) AMP => ADP. ATP + AMP <=> 2 ADP (R00127, EC 2.7.4.3). Catalysed by adenylate kinase: adk (KUK_0602).
(4) ADP => ATP. ATP + NDP <=> ADP + Nucleoside triphosphate (R00331, EC 2.7.4.6). Catalysed by nucleoside-diphosphate kinase: ndk.

Lipoic acid biosynthesis, plants and bacteria, octanoyl-ACP => dihydrolipoyl-E2/H (module M00881, complete in this genome)
(1) Octanoyl-[acp] => [Lipoyl-carrier protein E2]-N6-octanoyl-L-lysine. Octanoyl-[acp] + Lipoyl-carrier protein E2 <=> [Lipoyl-carrier protein E2]-N6-octanoyl-L-lysine + Acyl-carrier protein (R12427, EC 2.3.1.181). Catalysed by lipoyl(octanoyl) transferase: lipB (KUK_1071).
(2) [Lipoyl-carrier protein E2]-N6-octanoyl-L-lysine => Enzyme N6-(dihydrolipoyl)lysine. [Lipoyl-carrier protein E2]-N6-octanoyl-L-lysine + [Fe-S] cluster scaffold protein carrying a [4Fe-4S]2+ cluster + 2 S-Adenosyl-L-methionine + 2 Reduced [2Fe-2S] ferredoxin + 8 H+ <=> Enzyme N6-(dihydrolipoyl)lysine + [Fe-S] cluster scaffold protein + 2 Hydrogen sulfide + 4 Fe2+ + 2 L-Methionine + 2 5'-Deoxyadenosine + 2 Oxidized [2Fe-2S] ferredoxin (R12423, EC 2.8.1.8). Catalysed by lipoyl synthase: lipA (KUK_1074).
(3) From the substrate of step 1: Octanoyl-[acp] => [Glycine cleavage system H]-N6-octanoyl-L-lysine. Octanoyl-[acp] + Glycine cleavage system H <=> [Glycine cleavage system H]-N6-octanoyl-L-lysine + Acyl-carrier protein (R12428, EC 2.3.1.181). Catalysed by lipoyl(octanoyl) transferase: lipB.
(4) [Glycine cleavage system H]-N6-octanoyl-L-lysine => Dihydrolipoylprotein. [Glycine cleavage system H]-N6-octanoyl-L-lysine + [Fe-S] cluster scaffold protein carrying a [4Fe-4S]2+ cluster + 2 S-Adenosyl-L-methionine + 2 Reduced [2Fe-2S] ferredoxin + 8 H+ <=> Dihydrolipoylprotein + [Fe-S] cluster scaffold protein + 2 Hydrogen sulfide + 4 Fe2+ + 2 L-Methionine + 2 5'-Deoxyadenosine + 2 Oxidized [2Fe-2S] ferredoxin (R12424, EC 2.8.1.8). Catalysed by lipoyl synthase: lipA.

Riboflavin biosynthesis, plants and bacteria, GTP => riboflavin/FMN/FAD (module M00125, partly present)
(1) GTP => 2,5-Diamino-6-(5-phospho-D-ribosylamino)pyrimidin-4(3H)-one. GTP + 4 H2O <=> Formate + 2,5-Diamino-6-(5-phospho-D-ribosylamino)pyrimidin-4(3H)-one + 2 Orthophosphate (R00425, EC 3.5.4.25). Catalysed by 3,4-dihydroxy 2-butanone 4-phosphate synthase / GTP cyclohydrolase II: ribB2 (KUK_1184).
(2) 2,5-Diamino-6-(5-phospho-D-ribosylamino)pyrimidin-4(3H)-one => 5-Amino-6-(5'-phosphoribosylamino)uracil. 2,5-Diamino-6-(5-phospho-D-ribosylamino)pyrimidin-4(3H)-one + H2O <=> 5-Amino-6-(5'-phosphoribosylamino)uracil + Ammonia (R03459, EC 3.5.4.26). Catalysed by diaminohydroxyphosphoribosylaminopyrimidine deaminase / 5-amino-6-(5-phosphoribosylamino)uracil reductase: ribD (KUK_0294).
(3) 5-Amino-6-(5'-phosphoribosylamino)uracil => 5-Amino-6-(5'-phospho-D-ribitylamino)uracil. 5-Amino-6-(5'-phospho-D-ribitylamino)uracil + NADP+ <=> 5-Amino-6-(5'-phosphoribosylamino)uracil + NADPH + H+ (R03458, EC 1.1.1.193). Catalysed by diaminohydroxyphosphoribosylaminopyrimidine deaminase / 5-amino-6-(5-phosphoribosylamino)uracil reductase: ribD.
(4) 5-Amino-6-(5'-phospho-D-ribitylamino)uracil => 5-Amino-6-(1-D-ribitylamino)uracil. Reaction R07280. No gene is listed for this step.
(5) New starting compound: D-Ribulose 5-phosphate => L-3,4-Dihydroxybutan-2-one 4-phosphate. D-Ribulose 5-phosphate <=> L-3,4-Dihydroxybutan-2-one 4-phosphate + Formate (R07281, EC 4.1.99.12). Catalysed by 3,4-dihydroxy 2-butanone 4-phosphate synthase / GTP cyclohydrolase II: ribB2.
(6) 5-Amino-6-(1-D-ribitylamino)uracil + L-3,4-Dihydroxybutan-2-one 4-phosphate => 6,7-Dimethyl-8-(D-ribityl)lumazine. 5-Amino-6-(1-D-ribitylamino)uracil + L-3,4-Dihydroxybutan-2-one 4-phosphate <=> 6,7-Dimethyl-8-(D-ribityl)lumazine + 2 H2O + Orthophosphate (R04457, EC 2.5.1.78). Catalysed by 6,7-dimethyl-8-ribityllumazine synthase: ribH (KUK_1183).
(7) 6,7-Dimethyl-8-(D-ribityl)lumazine => Riboflavin. 2 6,7-Dimethyl-8-(D-ribityl)lumazine <=> Riboflavin + 5-Amino-6-(1-D-ribitylamino)uracil (R00066, EC 2.5.1.9). Catalysed by riboflavin synthase: ribE (KUK_0295).
(8) Riboflavin => FMN. ATP + Riboflavin <=> ADP + FMN (R00549, EC 2.7.1.26). Catalysed by riboflavin kinase / FMN adenylyltransferase: ribF (KUK_1510).
(9) FMN => FAD. ATP + FMN <=> Diphosphate + FAD (R00161, EC 2.7.7.2). Catalysed by riboflavin kinase / FMN adenylyltransferase: ribF.

De novo pyrimidine biosynthesis, glutamine (+ PRPP) => UMP (module M00051, partly present)
(1) L-Glutamine => Carbamoyl phosphate. 2 ATP + L-Glutamine + HCO3- + H2O <=> 2 ADP + Orthophosphate + L-Glutamate + Carbamoyl phosphate (R00575, EC 6.3.5.5). Catalysed by carbamoyl-phosphate synthase large subunit: carB (KUK_1374); carbamoyl-phosphate synthase small subunit: carA (KUK_1373).
(2) Carbamoyl phosphate => N-Carbamoyl-L-aspartate. Carbamoyl phosphate + L-Aspartate <=> Orthophosphate + N-Carbamoyl-L-aspartate (R01397, EC 2.1.3.2). Catalysed by aspartate carbamoyltransferase catalytic subunit: pyrB (KUK_0268).
(3) N-Carbamoyl-L-aspartate => (S)-Dihydroorotate. (S)-Dihydroorotate + H2O <=> N-Carbamoyl-L-aspartate (R01993, EC 3.5.2.3). Catalysed by dihydroorotase: pyrC (KUK_0127), pyrC (KUK_0269).
(4) (S)-Dihydroorotate => Orotate. (S)-Dihydroorotate + Quinone <=> Orotate + Hydroquinone (R01868, EC 1.3.5.2). Catalysed by dihydroorotate dehydrogenase: pyrD (KUK_1341).
(5) Orotate + 5-Phospho-alpha-D-ribose 1-diphosphate => Orotidine 5'-phosphate. Orotidine 5'-phosphate + Diphosphate <=> Orotate + 5-Phospho-alpha-D-ribose 1-diphosphate (R01870, EC 2.4.2.10). Catalysed by orotate phosphoribosyltransferase: pyrE (KUK_1429).
(6) Orotidine 5'-phosphate => UMP. Orotidine 5'-phosphate <=> UMP + CO2 (R00965, EC 4.1.1.23). Catalysed by orotidine-5'-phosphate decarboxylase: KUK_1178.

Thiamine biosynthesis, prokaryotes, AIR (+ DXP/glycine) => TMP/TPP (module M00895, partly present)
(1) Sulfur-carrier protein => Adenylyl-[sulfur-carrier protein]. Reaction R07459. No gene is listed for this step.
(2) Adenylyl-[sulfur-carrier protein] => Thiocarboxy-[sulfur-carrier protein]. Reaction R07461. No gene is listed for this step.
(3) New starting compound: Glycine => Iminoglycine. Glycine + Oxygen <=> Iminoglycine + Hydrogen peroxide (R07463, EC 1.4.3.19). Catalysed by glycine oxidase: KUK_1329.
(4) 1-Deoxy-D-xylulose 5-phosphate + Iminoglycine + Thiocarboxy-[sulfur-carrier protein] => 2-[(2R,5Z)-2-Carboxy-4-methylthiazol-5(2H)-ylidene]ethyl phosphate. 1-Deoxy-D-xylulose 5-phosphate + Iminoglycine + Thiocarboxy-[sulfur-carrier protein] <=> 2-[(2R,5Z)-2-Carboxy-4-methylthiazol-5(2H)-ylidene]ethyl phosphate + Sulfur-carrier protein + 2 H2O (R10247, EC 2.8.1.10). Catalysed by thiazole synthase: KUK_1327.
(5) 2-[(2R,5Z)-2-Carboxy-4-methylthiazol-5(2H)-ylidene]ethyl phosphate => 2-(2-Carboxy-4-methylthiazol-5-yl)ethyl phosphate. Reaction R09977. No gene is listed for this step.
(6) New starting compound: Aminoimidazole ribotide => 4-Amino-2-methyl-5-(phosphooxymethyl)pyrimidine. Aminoimidazole ribotide + S-Adenosyl-L-methionine <=> 4-Amino-2-methyl-5-(phosphooxymethyl)pyrimidine + 5'-Deoxyadenosine + L-Methionine + Formate + CO (R03472, EC 4.1.99.17). Catalysed by phosphomethylpyrimidine synthase: thiC (KUK_0490).
(7) 4-Amino-2-methyl-5-(phosphooxymethyl)pyrimidine => 4-Amino-5-hydroxymethyl-2-methylpyrimidine diphosphate. ATP + 4-Amino-2-methyl-5-(phosphooxymethyl)pyrimidine <=> ADP + 4-Amino-5-hydroxymethyl-2-methylpyrimidine diphosphate (R04509, EC 2.7.4.7). Catalysed by hydroxymethylpyrimidine/phosphomethylpyrimidine kinase: KUK_1229.
(8) 4-Amino-5-hydroxymethyl-2-methylpyrimidine diphosphate + 2-(2-Carboxy-4-methylthiazol-5-yl)ethyl phosphate => Thiamin monophosphate. 4-Amino-5-hydroxymethyl-2-methylpyrimidine diphosphate + 2-(2-Carboxy-4-methylthiazol-5-yl)ethyl phosphate <=> Thiamin monophosphate + Diphosphate + CO2 (R10712, EC 2.5.1.3). Catalysed by thiamine-phosphate pyrophosphorylase: thiE (KUK_0264).
(9) Thiamin monophosphate => Thiamin diphosphate. ATP + Thiamin monophosphate <=> ADP + Thiamin diphosphate (R00617, EC 2.7.4.16). Catalysed by thiamine-monophosphate kinase: thiL (KUK_1181).

Ubiquinone biosynthesis, prokaryotes, chorismate (+ polyprenyl-PP) => ubiquinol (module M00117, partly present)
(1) Chorismate <=> 4-Hydroxybenzoate. Reaction R01302. No gene is listed for this step.
(2) 4-Hydroxybenzoate + all-trans-Polyprenyl diphosphate => 4-Hydroxy-3-polyprenylbenzoate. all-trans-Polyprenyl diphosphate + 4-Hydroxybenzoate <=> 4-Hydroxy-3-polyprenylbenzoate + Diphosphate (R05000, EC 2.5.1.39). Catalysed by 4-hydroxybenzoate polyprenyltransferase: KUK_1057.
(3) 4-Hydroxy-3-polyprenylbenzoate => 2-Polyprenylphenol. 2-Polyprenylphenol + CO2 <=> 4-Hydroxy-3-polyprenylbenzoate (R04985, EC 4.1.1.98). Catalysed by 4-hydroxy-3-polyprenylbenzoate decarboxylase: ubiD (KUK_0326); flavin prenyltransferase: KUK_1244.
(4) 2-Polyprenylphenol => 2-Polyprenyl-6-hydroxyphenol. Reaction R08768. No gene is listed for this step.
(5) 2-Polyprenyl-6-hydroxyphenol => 2-Polyprenyl-6-methoxyphenol. 2-Polyprenyl-6-hydroxyphenol + S-Adenosyl-L-methionine <=> 2-Polyprenyl-6-methoxyphenol + S-Adenosyl-L-homocysteine (R08769, EC 2.1.1.222). Catalysed by 2-polyprenyl-6-hydroxyphenyl methylase / 3-demethylubiquinone-9 3-methyltransferase: ubiG (KUK_0424).
(6) 2-Polyprenyl-6-methoxyphenol => 2-Methoxy-6-all-trans-polyprenyl-1,4-benzoquinol. Reaction R12658. No gene is listed for this step.
(7) 2-Methoxy-6-all-trans-polyprenyl-1,4-benzoquinol => 5-Methoxy-2-methyl-3-(all-trans-polyprenyl)benzene-1,4-diol. S-Adenosyl-L-methionine + 2-Methoxy-6-all-trans-polyprenyl-1,4-benzoquinol <=> S-Adenosyl-L-homocysteine + 5-Methoxy-2-methyl-3-(all-trans-polyprenyl)benzene-1,4-diol (R09737, EC 2.1.1.201). Catalysed by demethylmenaquinone methyltransferase / 2-methoxy-6-polyprenyl-1,4-benzoquinol methylase: ubiE (KUK_1224).
(8) 5-Methoxy-2-methyl-3-(all-trans-polyprenyl)benzene-1,4-diol => 3-Demethylubiquinol. Reaction R12067. No gene is listed for this step.
(9) 3-Demethylubiquinol => Ubiquinol. S-Adenosyl-L-methionine + 3-Demethylubiquinol <=> S-Adenosyl-L-homocysteine + Ubiquinol (R12657, EC 2.1.1.64). Catalysed by 2-polyprenyl-6-hydroxyphenyl methylase / 3-demethylubiquinone-9 3-methyltransferase: ubiG.

Pyridoxal phosphate biosynthesis, erythrose-4P => pyridoxal-P (module M00124, partly present)
(1) D-Erythrose 4-phosphate <=> 4-Phospho-D-erythronate. Reaction R01825. No gene is listed for this step.
(2) 4-Phospho-D-erythronate <=> 2-Oxo-3-hydroxy-4-phosphobutanoate. Reaction R04210. No gene is listed for this step.
(3) 2-Oxo-3-hydroxy-4-phosphobutanoate <=> O-Phospho-4-hydroxy-L-threonine. O-Phospho-4-hydroxy-L-threonine + 2-Oxoglutarate <=> 2-Oxo-3-hydroxy-4-phosphobutanoate + L-Glutamate (R05085, EC 2.6.1.52). Catalysed by phosphoserine aminotransferase: serC (KUK_0427).
(4) O-Phospho-4-hydroxy-L-threonine => 2-Amino-3-oxo-4-phosphonooxybutyrate. O-Phospho-4-hydroxy-L-threonine + NAD+ <=> 2-Amino-3-oxo-4-phosphonooxybutyrate + NADH + H+ (R05681, EC 1.1.1.262). Catalysed by 4-hydroxythreonine-4-phosphate dehydrogenase: pdxA2 (KUK_0343).
(5) 2-Amino-3-oxo-4-phosphonooxybutyrate => 3-Amino-2-oxopropyl phosphate. 2-Amino-3-oxo-4-phosphonooxybutyrate <=> 3-Amino-2-oxopropyl phosphate + CO2 (R07406, EC 1.1.1.262). Catalysed by 4-hydroxythreonine-4-phosphate dehydrogenase: pdxA2.
(6) 3-Amino-2-oxopropyl phosphate => Pyridoxine phosphate. 3-Amino-2-oxopropyl phosphate + 1-Deoxy-D-xylulose 5-phosphate <=> Pyridoxine phosphate + Orthophosphate + 2 H2O (R05838, EC 2.6.99.2). Catalysed by pyridoxine 5-phosphate synthase: pdxJ (KUK_0672).
(7) Pyridoxine phosphate => Pyridoxal phosphate. Pyridoxine phosphate + Oxygen <=> Hydrogen peroxide + Pyridoxal phosphate (R00278, EC 1.4.3.5). Catalysed by pyridoxamine 5'-phosphate oxidase: pdxH (KUK_0340).

C1-unit interconversion, prokaryotes (module M00140, partly present)
(1) Tetrahydrofolate => 5,10-Methylenetetrahydrofolate. 5,10-Methylenetetrahydrofolate + Glycine + H2O <=> Tetrahydrofolate + L-Serine (R00945, EC 2.1.2.1). Catalysed by glycine hydroxymethyltransferase: glyA (KUK_0292).
(2) 5,10-Methylenetetrahydrofolate <=> 5,10-Methenyltetrahydrofolate. 5,10-Methylenetetrahydrofolate + NADP+ <=> 5,10-Methenyltetrahydrofolate + NADPH (R01220, EC 1.5.1.5). Catalysed by methylenetetrahydrofolate dehydrogenase (NADP+) / methenyltetrahydrofolate cyclohydrolase: folD (KUK_0616).
(3) 5,10-Methenyltetrahydrofolate <=> 10-Formyltetrahydrofolate. 5,10-Methenyltetrahydrofolate + H2O <=> 10-Formyltetrahydrofolate + H+ (R01655, EC 3.5.4.9). Catalysed by methylenetetrahydrofolate dehydrogenase (NADP+) / methenyltetrahydrofolate cyclohydrolase: folD.
(4) 10-Formyltetrahydrofolate => Tetrahydrofolate. Reaction R00943. No gene is listed for this step.

Further reactions
  Demethylmenaquinol => Menaquinol. Demethylmenaquinol + S-Adenosyl-L-methionine <=> Menaquinol + S-Adenosyl-L-homocysteine (R09736, EC 2.1.1.163). Catalysed by demethylmenaquinone methyltransferase / 2-methoxy-6-polyprenyl-1,4-benzoquinol methylase: ubiE.
  Coproporphyrin III => Fe-coproporphyrin III. Fe-coproporphyrin III + 2 H+ <=> Coproporphyrin III + Fe2+ (R11329, EC 4.99.1.9). Catalysed by protoporphyrin/coproporphyrin ferrochelatase: hemH.
  Nicotinate D-ribonucleotide => Deamino-NAD+. ATP + Nicotinate D-ribonucleotide <=> Diphosphate + Deamino-NAD+ (R03005, EC 2.7.7.18). Catalysed by nicotinate-nucleotide adenylyltransferase: nadD (KUK_0022).
  Deamino-NAD+ => NAD+. ATP + Deamino-NAD+ + L-Glutamine + H2O <=> AMP + Diphosphate + NAD+ + L-Glutamate (R00257, EC 6.3.5.1). Catalysed by NAD+ synthase (glutamine-hydrolysing): nadE (KUK_0687).
  D-Glucose 1-phosphate => UDP-glucose. UTP + D-Glucose 1-phosphate <=> Diphosphate + UDP-glucose (R00289, EC 2.7.7.9). Catalysed by UTP--glucose-1-phosphate uridylyltransferase: gtaB (KUK_1350).
  Thiamin monophosphate => Thiamine. Thiamin monophosphate + H2O <=> Thiamine + Orthophosphate (R02135, EC 3.1.3.1). Catalysed by alkaline phosphatase: KUK_0748.
  (R)-Pantoate + beta-Alanine => Pantothenate. ATP + (R)-Pantoate + beta-Alanine <=> AMP + Diphosphate + Pantothenate (R02473, EC 6.3.2.1). Catalysed by pantoate--beta-alanine ligase: panC (KUK_1463).
  8-Amino-7-(carboxyamino)nonanoate => Dethiobiotin. 8-Amino-7-(carboxyamino)nonanoate + ATP <=> Dethiobiotin + ADP + Orthophosphate (R12934, EC 6.3.3.3). Catalysed by dethiobiotin synthetase: KUK_0983.
  GTP => 7,8-Dihydroneopterin 3'-triphosphate. GTP + H2O <=> 7,8-Dihydroneopterin 3'-triphosphate + Formate (R00424, EC 3.5.4.16). Catalysed by GTP cyclohydrolase IA: KUK_0988; GTP cyclohydrolase IB: KUK_0230.
  7,8-Dihydroneopterin 3'-triphosphate => 6-Pyruvoyltetrahydropterin. 7,8-Dihydroneopterin 3'-triphosphate <=> 6-Pyruvoyltetrahydropterin + Triphosphate (R04286, EC 4.2.3.12). Catalysed by 6-pyruvoyltetrahydropterin/6-carboxytetrahydropterin synthase: KUK_1234.
  4-Methyl-5-(2-phosphooxyethyl)thiazole + 4-Amino-5-hydroxymethyl-2-methylpyrimidine diphosphate => Thiamin monophosphate. 4-Amino-5-hydroxymethyl-2-methylpyrimidine diphosphate + 4-Methyl-5-(2-phosphooxyethyl)thiazole <=> Diphosphate + Thiamin monophosphate (R03223, EC 2.5.1.3). Catalysed by thiamine-phosphate pyrophosphorylase: thiE.
  NAD+ => NADP+. ATP + NAD+ <=> ADP + NADP+ (R00104, EC 2.7.1.23). Catalysed by NAD+ kinase: nadK (KUK_0154).
  Dihydrofolate <=> Folate. Dihydrofolate + NAD+ <=> Folate + NADH + H+ (R02235, EC 1.5.1.3). Catalysed by dihydrofolate reductase: folA.
  Folate => Tetrahydrofolate. Tetrahydrofolate + 2 NAD+ <=> Folate + 2 NADH + 2 H+ (R00937, EC 1.5.1.3). Catalysed by dihydrofolate reductase: folA.
  Tetrahydrofolate <=> THF-L-glutamate. ATP + Tetrahydrofolate + L-Glutamate <=> ADP + Orthophosphate + THF-L-glutamate (R00942, EC 6.3.2.17). Catalysed by dihydrofolate synthase / folylpolyglutamate synthase: folC.
  Folate => Tetrahydrofolate. Tetrahydrofolate + 2 NADP+ <=> Folate + 2 NADPH + 2 H+ (R00940, EC 1.5.1.3). Catalysed by dihydrofolate reductase: folA.
  Dihydrofolate <=> Folate. Dihydrofolate + NADP+ <=> Folate + NADPH + H+ (R02236, EC 1.5.1.3). Catalysed by dihydrofolate reductase: folA.
  4-Amino-5-hydroxymethyl-2-methylpyrimidine => 4-Amino-2-methyl-5-(phosphooxymethyl)pyrimidine. ATP + 4-Amino-5-hydroxymethyl-2-methylpyrimidine <=> ADP + 4-Amino-2-methyl-5-(phosphooxymethyl)pyrimidine (R03471, EC 2.7.1.49). Catalysed by hydroxymethylpyrimidine/phosphomethylpyrimidine kinase: KUK_1229.
  Enzyme N6-(dihydrolipoyl)lysine <=> Enzyme N6-(lipoyl)lysine. Enzyme N6-(dihydrolipoyl)lysine + NAD+ <=> Enzyme N6-(lipoyl)lysine + NADH + H+ (R07618, EC 1.8.1.4). Catalysed by dihydrolipoyl dehydrogenase: odhL (KUK_0572), lpdA (KUK_0621).
  L-Methionine => S-Adenosyl-L-methionine. Orthophosphate + Diphosphate + S-Adenosyl-L-methionine <=> ATP + L-Methionine + H2O (R00177, EC 2.5.1.6). Catalysed by S-adenosylmethionine synthetase: metK (KUK_1427).
  Nicotinamide => Nicotinate. Nicotinamide + H2O <=> Nicotinate + Ammonia (R01268, EC 3.5.1.19). Catalysed by nicotinamidase/pyrazinamidase: KUK_0557.
  Nicotinate => Nicotinate D-ribonucleotide. Nicotinate D-ribonucleotide + Diphosphate + ADP + Orthophosphate <=> Nicotinate + 5-Phospho-alpha-D-ribose 1-diphosphate + ATP + H2O + H+ (R01724, EC 6.3.4.21). Catalysed by nicotinate phosphoribosyltransferase: pncB (KUK_0068).
  L-Cysteine => [Enzyme]-S-sulfanylcysteine. [Enzyme]-cysteine + L-Cysteine <=> [Enzyme]-S-sulfanylcysteine + L-Alanine (R07460, EC 2.8.1.7). Catalysed by cysteine desulfurase: iscS (KUK_0505).
  7,8-Dihydrobiopterin => Tetrahydrobiopterin. Tetrahydrobiopterin + NADP+ <=> 7,8-Dihydrobiopterin + NADPH + H+ (R11765, EC 1.5.1.3). Catalysed by dihydrofolate reductase: folA.
  THF-polyglutamate <=> THF-polyglutamate. ATP + THF-polyglutamate(n) + L-Glutamate <=> ADP + Orthophosphate + THF-polyglutamate(n+1) (R04241, EC 6.3.2.17). Catalysed by dihydrofolate synthase / folylpolyglutamate synthase: folC.

Modules complete in this genome
  Tetrahydrofolate biosynthesis, GTP => THF (M00126)
  Adenine ribonucleotide biosynthesis, IMP => ADP,ATP (M00049)
  Pyrimidine ribonucleotide biosynthesis, UMP => UDP/UTP,CDP/CTP (M00052)
  Coenzyme A biosynthesis, pantothenate => CoA (M00120)
  Heme biosynthesis, plants and bacteria, glutamate => heme (M00121)
  Biotin biosynthesis, pimeloyl-ACP/CoA => biotin (M00123)
  Pimeloyl-ACP biosynthesis, BioC-BioH pathway, malonyl-ACP => pimeloyl-ACP (M00572)
  Lipoic acid biosynthesis, plants and bacteria, octanoyl-ACP => dihydrolipoyl-E2/H (M00881)
